Pseudomonas putida KT2440 (brsynth/rptools): seed:Purine conversions/AMP to ADP
Organism: Pseudomonas putida KT2440
27 reactions and 13 genes.

1. R28766662, EC 2.7.4.3
   AMP + ATP <=> 2 ADP  (cytoplasm)
   Genes: KAD_PSEPK

2. R40B289AD, EC 3.1.3.5
   H2O + XMP => xanthosine + phosphate  (periplasmic space)
   Genes: Q88N04_PSEPK

3. R432859D4, EC 3.1.3.5
   GMP + H2O => guanosine + phosphate  (periplasmic space)
   Genes: Q88N04_PSEPK

4. R4F682028, EC 3.1.3.5, 3.1.3.99
   IMP + H2O => inosine + phosphate  (periplasmic space)
   Genes: Q88N04_PSEPK

5. R815BFA1D, EC 2.7.4.12, 2.7.4.13, 2.7.4.8
   ATP + dGMP <=> dGDP + ADP  (cytoplasm)
   Genes: KGUA_PSEPK

6. R85F605B7, EC 3.1.3.5, 3.1.3.89
   H2O + dAMP => 2'-deoxyadenosine + phosphate  (periplasmic space)
   Genes: Q88N04_PSEPK

7. R896353BD, EC 4.3.2.2
   AMP + fumarate <=> N(6)-(1,2-dicarboxylatoethyl)-AMP(4-)  (cytoplasm)
   Genes: Q88FR7_PSEPK

8. R96A43781, EC 3.1.3.5, 3.1.3.89
   H2O + dGMP => 2'-deoxyguanosine + phosphate  (cytoplasm)
   Genes: SURE_PSEPK

9. R973F82C0, EC 3.5.4.4
   H(+) + H2O + adenosine => NH4(+) + inosine  (cytoplasm)
   Genes: ADE_PSEPK

10. RF9CBCBAA, EC 3.2.2.1, 3.2.2.2, 3.2.2.8
   H2O + inosine => hypoxanthine + D-ribose  (cytoplasm)
   Genes: Q88K32_PSEPK

11. R5714A26, EC 2.4.2.8
   hypoxanthine + 5-phospho-alpha-D-ribose 1-diphosphate => diphosphate + IMP  (cytoplasm)
   Genes: Q88PV1_PSEPK

12. R66288949, EC 1.1.1.205
   IMP + H2O + NAD(+) => H(+) + NADH + XMP  (cytoplasm)
   Genes: Q88P22_PSEPK

13. RE1876561, EC 6.3.5.2
   H2O + XMP + ATP + L-glutamine => 2 H(+) + diphosphate + GMP + AMP + L-glutamate  (cytoplasm)
   Genes: GUAA_PSEPK

14. R455A49C3, EC 2.7.4.8
   GMP + ATP <=> GDP + ADP  (cytoplasm)
   Genes: KGUA_PSEPK

15. RA22B3905, EC 3.1.3.5
   GMP + H2O => guanosine + phosphate  (cytoplasm)
   Genes: SURE_PSEPK

16. R8927361F, EC 3.2.2.1, 3.2.2.8
   H2O + guanosine => D-ribose + guanine  (cytoplasm)
   Genes: Q88K32_PSEPK

17. R36C11FB5, EC 2.4.2.22, 2.4.2.7, 2.4.2.8
   guanine + 5-phospho-alpha-D-ribose 1-diphosphate => diphosphate + GMP  (cytoplasm)
   Genes: Q88PV1_PSEPK

18. R77447400, EC 3.5.4.3
   H(+) + H2O + guanine => NH4(+) + xanthine  (cytoplasm)
   Genes: Q88F18_PSEPK

19. RE502D1FD, EC 3.1.3.5
   H2O + XMP => xanthosine + phosphate  (cytoplasm)
   Genes: SURE_PSEPK

20. R86A29F14, EC 3.2.2.1
   H2O + xanthosine => xanthine + D-ribose  (cytoplasm)
   Genes: Q88K32_PSEPK

21. R75E08CB8, EC 6.3.4.4
   IMP + L-aspartate + GTP => 2 H(+) + GDP + N(6)-(1,2-dicarboxylatoethyl)-AMP(4-) + phosphate  (cytoplasm)
   Genes: PURA_PSEPK

22. R8796A875, EC 3.1.3.5, 3.1.3.99
   IMP + H2O => inosine + phosphate  (cytoplasm)
   Genes: SURE_PSEPK

23. RC2D8CC50, EC 2.7.4.6
   ATP + GDP <=> GTP + ADP  (cytoplasm)
   Genes: NDK_PSEPK

24. RD1F58F26, EC 2.7.4.11, 2.7.4.13, 2.7.4.3
   dADP + ADP <=> ATP + dAMP  (cytoplasm)
   Genes: KAD_PSEPK

25. R797FEAF7, EC 3.1.3.5, 3.1.3.89
   H2O + dAMP => 2'-deoxyadenosine + phosphate  (cytoplasm)
   Genes: SURE_PSEPK

26. R4BA51054, EC 3.5.4.4
   H(+) + H2O + 2'-deoxyadenosine => NH4(+) + 2'-deoxyinosine  (cytoplasm)
   Genes: ADE_PSEPK

27. RF6B64CF0, EC 3.1.3.5, 3.1.3.89
   H2O + dGMP => 2'-deoxyguanosine + phosphate  (periplasmic space)
   Genes: Q88N04_PSEPK